A KEGG organism pathway
Organism: Sceloporus undulatus (fence lizard) (Eukaryotes > Animals > Reptiles > Squamata)
The steps and any description are KEGG's general ones. This genome's genes are matched to them by orthology.

[Reactions]
  epsilon-Caprolactone => 6-Hydroxyhexanoic acid. epsilon-Caprolactone + H2O <=> 6-Hydroxyhexanoic acid (R03751, EC 3.1.1.17). Catalysed by gluconolactonase: 121926189, 121926913.
  6-Hydroxyhexanoic acid => Adipate semialdehyde. 6-Hydroxyhexanoic acid + NADP+ <=> Adipate semialdehyde + NADPH + H+ (R05231, EC 1.1.1.2). Catalysed by alcohol dehydrogenase (NADP+): AKR1A1 (121928980).
  1-Hydroxymethylnaphthalene => 1-Naphthaldehyde. 1-Hydroxymethylnaphthalene + NAD+ <=> 1-Naphthaldehyde + NADH + H+ (R06917, EC 1.1.1.1). Catalysed by S-(hydroxymethyl)glutathione dehydrogenase / alcohol dehydrogenase: 121931723.
  (2-Naphthyl)methanol => 2-Naphthaldehyde. (2-Naphthyl)methanol + NAD+ <=> 2-Naphthaldehyde + NADH + H+ (R06927, EC 1.1.1.1). Catalysed by S-(hydroxymethyl)glutathione dehydrogenase / alcohol dehydrogenase: 121931723.

This pathway is Degradation of aromatic compounds - Sceloporus undulatus (fence lizard).
KEGG pathway sund01220
Class: Pathway map
